Nucleotide Salvage Pathway in Catenibacterium mitsuokai DSM 15897
Subsystem of EMBL GEMs Catenibacterium mitsuokai DSM 15897, a genome-scale metabolic model of Catenibacterium mitsuokai DSM 15897. It holds 83 reactions and 38 genes.
The model file names no subsystems; reactions are grouped by the subsystem or pathway that their identifiers have in BiGG, VMH, KEGG or MetaCyc, so a group may be only a fragment of its pathway.

1. Adenylate kinase, EC 2.7.4.3
   AMP + ATP ⇌ 2 ADP  (cytosol)
   Genes: NQ499_RS03365

2. Adentylate kinase (GTP), EC 2.7.4.4
   AMP + GTP ⇌ ADP + GDP  (cytosol)
   Genes: NQ499_RS03365

3. ADPribose diphosphatase, EC 3.6.1.13
   ADPribose + H2O → AMP + 2 H+ + Alpha-D-Ribose 5-phosphate  (cytosol)
   Genes: NQ499_RS11230 or NQ499_RS00370 or NQ499_RS04065 or NQ499_RS10455 or NQ499_RS09620

4. ATP amine hydrolysis (spontaneous), EC 3.5.4.18
   ATP + H+ + H2O → ITP + Ammonium  (cytosol)
   Genes: none (spontaneous)

5. Adentylate kinase (ITP)
   AMP + ITP ⇌ ADP + IDP  (cytosol)
   Genes: NQ499_RS03365

6. Nucleoside-triphosphatase (ITP), EC 3.6.1.5
   H2O + ITP → H+ + IDP + Phosphate  (cytosol)
   Genes: rsgA

7. Nucleoside triphosphate pyrophosphorylase (itp), EC 3.6.1.8
   H2O + ITP → H+ + IMP + Diphosphate  (cytosol)
   Genes: NQ499_RS12325

8. 5'-nucleotidase (IMP), EC 3.1.3.5
   H2O + IMP → Inosine + Phosphate  (cytosol)
   Genes: WP_081455838.1

9. Purine-nucleoside phosphorylase (Inosine), EC 2.4.2.15
   Inosine + Phosphate ⇌ Hypoxanthine + Alpha-D-Ribose 1-phosphate  (cytosol)
   Genes: NQ499_RS01800

10. Hypoxanthine dehydrogenase, EC 1.17.1.4
   H2O + Hypoxanthine + NAD+ → H+ + NADH + Xanthine  (cytosol)
   Genes: yqeC

11. Purine-nucleoside phosphorylase (Xanthosine), EC 2.4.2.1
   Phosphate + Xanthosine ⇌ Alpha-D-Ribose 1-phosphate + Xanthine  (cytosol)
   Genes: NQ499_RS01800

12. Purine-nucleoside phosphorylase (Adenosine), EC 2.4.2.1
   Adenosine + Phosphate ⇌ Adenine + Alpha-D-Ribose 1-phosphate  (cytosol)
   Genes: deoD or NQ499_RS01800

13. Adenine phosphoribosyltransferase, EC 2.4.2.8
   Adenine + 5-Phospho-alpha-D-ribose 1-diphosphate → AMP + Diphosphate  (cytosol)
   Genes: NQ499_RS07760

14. Purine-nucleoside phosphorylase (Deoxyadenosine), EC 2.4.2.1
   Deoxyadenosine + Phosphate ⇌ 2-Deoxy-D-ribose 1-phosphate + Adenine  (cytosol)
   Genes: deoD or NQ499_RS01800

15. Deoxyuridine phosphorylase, EC 2.4.2.4
   Deoxyuridine + Phosphate ⇌ 2-Deoxy-D-ribose 1-phosphate + Uracil  (cytosol)
   Genes: deoD or NQ499_RS01800 or NQ499_RS11185

16. Purine-nucleoside phosphorylase (Deoxyguanosine), EC 2.4.2.4
   Deoxyguanosine + Phosphate ⇌ 2-Deoxy-D-ribose 1-phosphate + Guanine  (cytosol)
   Genes: NQ499_RS01800

17. Purine-nucleoside phosphorylase (Deoxyinosine), EC 2.4.2.4
   Deoxyinosine + Phosphate ⇌ 2-Deoxy-D-ribose 1-phosphate + Hypoxanthine  (cytosol)
   Genes: NQ499_RS01800

18. Thymidine phosphorylase, EC 2.4.2.4
   Phosphate + Thymidine ⇌ 2-Deoxy-D-ribose 1-phosphate + Thymine  (cytosol)
   Genes: NQ499_RS11185

19. Hypoxanthine phosphoribosyltransferase (Hypoxanthine), EC 2.4.2.8
   Hypoxanthine + 5-Phospho-alpha-D-ribose 1-diphosphate → IMP + Diphosphate  (cytosol)
   Genes: hpt

20. Guanine phosphoribosyltransferase, EC 2.4.2.8
   Guanine + 5-Phospho-alpha-D-ribose 1-diphosphate → GMP + Diphosphate  (cytosol)
   Genes: hpt or NQ499_RS07760

21. Guanylate kinase (GMP:ATP), EC 2.7.4.8
   ATP + GMP ⇌ ADP + GDP  (cytosol)
   Genes: gmk

22. 5'-nucleotidase (GMP), EC 3.1.3.5
   GMP + H2O → Guanosine + Phosphate  (cytosol)
   Genes: WP_081455838.1

23. Purine-nucleoside phosphorylase (Guanosine), EC 2.4.2.15
   Guanosine + Phosphate ⇌ Guanine + Alpha-D-Ribose 1-phosphate  (cytosol)
   Genes: NQ499_RS01800

24. Pyrimidine-nucleoside phosphorylase (uracil), EC 2.4.2.3
   Phosphate + Uridine ⇌ Alpha-D-Ribose 1-phosphate + Uracil  (cytosol)
   Genes: NQ499_RS11185

25. Uracil phosphoribosyltransferase, EC 2.4.2.9
   5-Phospho-alpha-D-ribose 1-diphosphate + Uracil → Diphosphate + UMP  (cytosol)
   Genes: upp

26. 5'-nucleotidase (UMP), EC 3.1.3.5
   H2O + UMP → Phosphate + Uridine  (cytosol)
   Genes: NQ499_RS08760 or WP_081455838.1

27. Uridine kinase  ATPUridine, EC 2.7.1.48
   ATP + Uridine → ADP + H+ + UMP  (cytosol)
   Genes: udk

28. UMP kinase, EC 2.7.4.4
   ATP + UMP ⇌ ADP + UDP  (cytosol)
   Genes: pyrH or cmk

29. Uridine kinase (GTP:Uridine), EC 2.7.1.48
   GTP + Uridine → GDP + H+ + UMP  (cytosol)
   Genes: udk

30. Xanthine dehydrogenase, EC 1.17.1.4
   H2O + NAD+ + Xanthine → H+ + NADH + Urate  (cytosol)
   Genes: yqeC

31. Xanthine phosphoribosyltransferase, EC 2.4.2.8
   5-Phospho-alpha-D-ribose 1-diphosphate + Xanthine → Diphosphate + Xanthosine 5'-phosphate  (cytosol)
   Genes: NQ499_RS08925

32. 5'-nucleotidase (XMP), EC 3.1.3.5
   H2O + Xanthosine 5'-phosphate → Phosphate + Xanthosine  (cytosol)
   Genes: WP_081455838.1

33. Cytosine deaminase, EC 3.5.4.1
   Cytosine + H+ + H2O → Ammonium + Uracil  (cytosol)
   Genes: NQ499_RS00060

34. Cytidylate kinase (CMP), EC 2.7.4.25
   ATP + CMP ⇌ ADP + CDP  (cytosol)
   Genes: cmk

35. Ribonucleoside-diphosphate reductase (CDP), EC 1.17.4.1
   CDP + Reduced thioredoxin → DCDP + H2O + Oxidized thioredoxin  (cytosol)
   Genes: trxA

36. Cytidylate kinase (dCMP), EC 2.7.4.25
   ATP + DCMP ⇌ ADP + DCDP  (cytosol)
   Genes: cmk

37. Deoxyadenylate kinase, EC 2.7.4.3
   ATP + DAMP ⇌ ADP + DADP  (cytosol)
   Genes: NQ499_RS01850 or NQ499_RS03365

38. Diguanylate cyclase
   2 GTP → 2 Diphosphate + Cyclic diguanosine monophosphate  (cytosol)
   Genes: NQ499_RS08930 or NQ499_RS04160 or WP_081455827.1

39. GTP amine hydrolysis (spontaneous)
   GTP + H+ + H2O → Ammonium + XTP  (cytosol)
   Genes: none (spontaneous)

40. Nucleoside triphosphate pyrophosphorylase (xtp), EC 3.6.1.66
   H2O + XTP → H+ + Diphosphate + Xanthosine 5'-phosphate  (cytosol)
   Genes: NQ499_RS12325

41. Linear diguanylate phosphodiesterase
   H2O + 5-Phosphoguanylyl(3->5)guanosine → 2 GMP + H+  (cytosol)

42. Nucleoside-diphosphate kinase (ATP:UDP), EC 2.7.4.6
   ATP + UDP ⇌ ADP + UTP  (cytosol)

43. Ribonucleoside triphosphate reductase  UTP, EC 1.17.4.2
   Reduced thioredoxin + UTP → DUTP + H2O + Oxidized thioredoxin  (cytosol)
   Genes: NQ499_RS13190 or nrdD

44. DUTP diphosphatase, EC 3.6.1.23
   DUTP + H2O → DUMP + H+ + Diphosphate  (cytosol)
   Genes: NQ499_RS09620 or NQ499_RS12745

45. 5'-nucleotidase (dUMP), EC 3.1.3.89
   DUMP + H2O → Deoxyuridine + Phosphate  (cytosol)
   Genes: NQ499_RS08760 or WP_081455838.1

46. Deoxyuridine kinase (ATP:Deoxyuridine), EC 2.7.1.21
   ATP + Deoxyuridine → ADP + DUMP + H+  (cytosol)
   Genes: NQ499_RS00900

47. Thymidylate synthase, EC 2.1.1.45
   DUMP + 5,10-Methylenetetrahydrofolate → 7,8-Dihydrofolate + DTMP  (cytosol)
   Genes: NQ499_RS09975

48. DTMP kinase, EC 2.7.4.9
   ATP + DTMP ⇌ ADP + DTDP  (cytosol)
   Genes: tmk

49. Nucleoside-diphosphate kinase (ATP:dTDP), EC 2.7.4.6
   ATP + DTDP ⇌ ADP + DTTP  (cytosol)

50. Nucleoside triphosphate pyrophosphorylase (dttp), EC 3.6.1.19
   DTTP + H2O → DTMP + H+ + Diphosphate  (cytosol)
   Genes: NQ499_RS09620

51. 5'-nucleotidase (dTMP), EC 3.1.3.89
   DTMP + H2O → Phosphate + Thymidine  (cytosol)
   Genes: NQ499_RS08760 or WP_081455838.1

52. Thymidine kinase (ATP:thymidine), EC 2.7.1.21
   ATP + Thymidine → ADP + DTMP + H+  (cytosol)
   Genes: NQ499_RS00900

53. Uridylate kinase (dUMP), EC 2.7.4.9
   ATP + DUMP ⇌ ADP + DUDP  (cytosol)
   Genes: pyrH or cmk or tmk

54. Nucleoside-diphosphate kinase (ATP:dUDP), EC 2.7.4.6
   ATP + DUDP ⇌ ADP + DUTP  (cytosol)

55. Nicotinate-nucleotide adenylyltransferase, EC 2.7.7.18
   ATP + H+ + Nicotinate D-ribonucleotide ⇌ Deamino-NAD+ + Diphosphate  (cytosol)
   Genes: WP_040390132.1

56. 5'-nucleotidase (CMP), EC 3.1.3.91
   CMP + H2O → Cytidine + Phosphate  (cytosol)
   Genes: WP_081455838.1

57. Cytidine deaminase, EC 3.5.4.5
   Cytidine + H+ + H2O → Ammonium + Uridine  (cytosol)
   Genes: cdd

58. ATP:cytidine 5'-phosphotransferase, EC 2.7.1.48
   ATP + Cytidine → ADP + CMP + H+  (cytosol)
   Genes: udk

59. Cytidine kinase (GTP), EC 2.7.1.48
   Cytidine + GTP → CMP + GDP + H+  (cytosol)
   Genes: udk

60. 5'-nucleotidase (dAMP), EC 3.1.3.89
   DAMP + H2O → Deoxyadenosine + Phosphate  (cytosol)
   Genes: WP_081455838.1

61. 5'-nucleotidase (AMP), EC 3.1.3.5
   AMP + H2O → Adenosine + Phosphate  (cytosol)
   Genes: WP_081455838.1

62. Adenosine kinase, EC 2.7.1.74
   Adenosine + ATP → ADP + AMP + H+  (cytosol)
   Genes: NQ499_RS03365

63. Nucleoside-triphosphatase (GTP), EC 3.6.5.6
   GTP + H2O → GDP + H+ + Phosphate  (cytosol)
   Genes: rsgA

64. Nucleoside-triphosphatase (CTP), EC 3.6.1.5
   CTP + H2O → CDP + H+ + Phosphate  (cytosol)
   Genes: rsgA

65. Nucleoside triphosphate pyrophosphorylase (gtp), EC 3.6.1.8
   GTP + H2O → GMP + H+ + Diphosphate  (cytosol)
   Genes: NQ499_RS09620

66. Nucleoside triphosphate pyrophosphorylase (ctp), EC 3.6.1.8
   CTP + H2O → CMP + H+ + Diphosphate  (cytosol)
   Genes: NQ499_RS08395 or NQ499_RS11230 or NQ499_RS09620

67. Ribonucleoside-diphosphate reductase (ADP), EC 1.17.4.1
   ADP + Reduced thioredoxin → DADP + H2O + Oxidized thioredoxin  (cytosol)
   Genes: trxA

68. Ribonucleoside-diphosphate reductase (GDP), EC 1.17.4.1
   GDP + Reduced thioredoxin → DGDP + H2O + Oxidized thioredoxin  (cytosol)
   Genes: trxA

69. Deoxyguanylate kinase (dGMP:ATP), EC 2.7.4.8
   ATP + DGMP ⇌ ADP + DGDP  (cytosol)
   Genes: gmk

70. Nucleoside-diphosphate kinase (ATP:dGDP), EC 2.7.4.6
   ATP + DGDP ⇌ ADP + DGTP  (cytosol)

71. Nucleoside triphosphate pyrophosphorylase (dgtp), EC 3.6.1.19
   DGTP + H2O → DGMP + H+ + Diphosphate  (cytosol)
   Genes: NQ499_RS09620

72. 5'-nucleotidase (dGMP), EC 3.1.3.89
   DGMP + H2O → Deoxyguanosine + Phosphate  (cytosol)
   Genes: WP_081455838.1

73. Nucleoside triphosphate tripolyhydrolase, EC 3.1.5.1
   DGTP + H2O → Deoxyguanosine + Inorganic triphosphate  (cytosol)
   Genes: NQ499_RS04390

74. Ribonucleoside-diphosphate reductase (UDP), EC 1.17.4.1
   Reduced thioredoxin + UDP → DUDP + H2O + Oxidized thioredoxin  (cytosol)
   Genes: trxA

75. Ribonucleoside triphosphate reductase  ATP, EC 1.17.4.2
   ATP + Reduced thioredoxin → DATP + H2O + Oxidized thioredoxin  (cytosol)
   Genes: NQ499_RS13190 or nrdD

76. DATP amine hydrolysis (spontaneous)
   DATP + H+ + H2O → DITP + Ammonium  (cytosol)
   Genes: none (spontaneous)

77. Nucleoside triphosphate pyrophosphorylase (ditp), EC 3.6.1.66
   DITP + H2O → DIMP + H+ + Diphosphate  (cytosol)
   Genes: NQ499_RS12325

78. 5'-nucleotidase (dIMP)
   DIMP + H2O → Deoxyinosine + Phosphate  (cytosol)
   Genes: WP_081455838.1

79. Ribonucleoside triphosphate reductase  GTP, EC 1.17.4.2
   GTP + Reduced thioredoxin → DGTP + H2O + Oxidized thioredoxin  (cytosol)
   Genes: NQ499_RS13190 or nrdD

80. Ribonucleoside triphosphate reductase  CTP, EC 1.17.4.2
   CTP + Reduced thioredoxin → DCTP + H2O + Oxidized thioredoxin  (cytosol)
   Genes: NQ499_RS13190 or nrdD

81. Nucleoside triphosphate pyrophosphorylase (dctp), EC 3.6.1.65
   DCTP + H2O → DCMP + H+ + Diphosphate  (cytosol)
   Genes: NQ499_RS08395 or NQ499_RS11230 or NQ499_RS09620

82. 5'-nucleotidase (dCMP), EC 3.1.3.89
   DCMP + H2O → Deoxycytidine + Phosphate  (cytosol)
   Genes: WP_081455838.1

83. Deoxycytidine deaminase, EC 3.5.4.5
   Deoxycytidine + H+ + H2O → Deoxyuridine + Ammonium  (cytosol)
   Genes: cdd

Genes: NQ499_RS03365, NQ499_RS11230, NQ499_RS00370, NQ499_RS04065, NQ499_RS10455, NQ499_RS09620, NQ499_RS07760, NQ499_RS00060, cdd, udk, cmk, NQ499_RS01850, gmk, NQ499_RS08930, NQ499_RS04160, WP_081455827.1, tmk, NQ499_RS00900, deoD, NQ499_RS01800, NQ499_RS11185, NQ499_RS12745, hpt, yqeC, WP_040390132.1, NQ499_RS08760, WP_081455838.1, rsgA, NQ499_RS12325, NQ499_RS08395, NQ499_RS04390, trxA, NQ499_RS13190, nrdD, NQ499_RS09975, pyrH, upp, NQ499_RS08925